One subsystem of Plasmodium knowlesi strain H_GCF_000006355.2.faa (wupeng1998/PEAR), a genome-scale metabolic model of Plasmodium knowlesi strain H: 6 reactions and 5 genes.
The model file names no subsystems; reactions are grouped by the subsystem or pathway that their identifiers have in BiGG, VMH, KEGG or MetaCyc, so a group may be only a fragment of its pathway.

1. Fatty acid  CoA ligase  hexadecanoate, EC 6.2.1.3
   ATP + CoA + Hexadecanoate (n-C16:0) -> AMP + Palmitoyl-CoA (n-C16:0CoA) + Diphosphate  (cytosol)
   Genes: XP_002257883.1 or XP_002259559.1 or XP_002261480.1 or XP_002261615.1 or XP_002262430.1
   Rhea 30751, 30752; KEGG R01280; MetaNetX MNXR99153

2. Fatty acid  CoA ligase  hexadecenoate
   ATP + CoA + Hexadecenoate (n-C16:1) -> AMP + Hexadecenoyl-CoA (n-C16:1CoA) + Diphosphate  (cytosol)
   Genes: XP_002257883.1 or XP_002259559.1 or XP_002261480.1 or XP_002261615.1 or XP_002262430.1
   MetaNetX MNXR99156

3. Fatty acid  CoA ligase  octadecanoate, EC 6.2.1.3
   ATP + CoA + Octadecanoate (n-C18:0) -> AMP + Diphosphate + Stearoyl-CoA (n-C18:0CoA)  (cytosol)
   Genes: XP_002257883.1 or XP_002259559.1 or XP_002261480.1 or XP_002261615.1 or XP_002262430.1
   Rhea 33615, 33616; MetaNetX MNXR99164

4. Fatty acid  CoA ligase  octadecenoate
   ATP + CoA + Octadecenoate (n-C18:1) -> AMP + Octadecenoyl-CoA (n-C18:1CoA) + Diphosphate  (cytosol)
   Genes: XP_002257883.1 or XP_002259559.1 or XP_002261480.1 or XP_002261615.1 or XP_002262430.1
   MetaNetX MNXR99168

5. Linoleic acid:CoA ligase (AMP-forming), EC 6.2.1.3
   ATP + CoA + Linoleic acid (all cis C18:2) n-6 -> AMP + Linoleic coenzyme A + Diphosphate  (cytosol)
   Genes: XP_002257883.1 or XP_002259559.1 or XP_002261480.1 or XP_002261615.1 or XP_002262430.1
   Rhea 33651, 33652; MetaNetX MNXR99175

6. Fatty-acid--CoA ligase (octanoate), EC 6.2.1.3
   ATP + CoA + Octanoate (n-C8:0) -> AMP + Octanoyl-CoA (n-C8:0CoA) + Diphosphate  (cytosol)
   Genes: XP_002257883.1 or XP_002259559.1 or XP_002261480.1 or XP_002261615.1 or XP_002262430.1
   Rhea 33631, 33632; MetaNetX MNXR99205

Subsystem: Fatty acid activation